Pathway: Quorum sensing - Vibrio cholerae O1 2010EL-1786
KEGG pathway vce02024
Organism: Vibrio cholerae O1 2010EL-1786 (Prokaryotes > Bacteria > other Gammaproteobacteria > Vibrio)
Projected from a reference pathway through KEGG orthologs, so not all of it need apply to this organism.
Only part of this genome's gene assignments is listed here.
Class: Cellular Processes > Cellular community - prokaryotes

## Interactions and regulation (reference wiring, genes placed by orthology)
* luxS is linked to the complex of luxQ + luxP via AI-2.
* The complex of luxQ + luxP activates luxU by phosphorylation.
* luxU activates Vch1786_I0525 [luxO] by phosphorylation.
* luxN activates luxU by phosphorylation.
* Vch1786_I2143 [aphA] represses expression of Vch1786_I2895 [hapR].
* luxS is linked to R-THMF (relation type not given).
* uhpB activates uhpA by phosphorylation.

## Genes
* ribA (Vch1786_I0767): GTP cyclohydrolase II [K01497; EC 3.5.4.25]
* aroF (Vch1786_I0199): phospho-2-dehydro-3-deoxyheptonate aldolase [K01626; EC 2.5.1.54]
* aroH (Vch1786_I1005): phospho-2-dehydro-3-deoxyheptonate aldolase [K01626; EC 2.5.1.54]
* aroG (Vch1786_II0723): phospho-2-dehydro-3-deoxyheptonate aldolase [K01626; EC 2.5.1.54]
* trpE (Vch1786_I0678): anthranilate synthase component I [K01657; EC 4.1.3.27]
* trpG (Vch1786_I0677): anthranilate synthase component II [K01658; EC 4.1.3.27]
* Vch1786_I1476: long-chain acyl-CoA synthetase [K01897; EC 6.2.1.3]
* Vch1786_I1831: conserved hypothetical protein [K01897; EC 6.2.1.3]
* Vch1786_I1973: long-chain acyl-CoA synthetase [K01897; EC 6.2.1.3]
* rfbL (Vch1786_I2533): RfbL protein [K01897; EC 6.2.1.3]
* Vch1786_I2454: cell division transporter ATP-binding protein FtsE [K02031]
* Vch1786_I0024: peptide/nickel transport system ATP-binding protein [K02032]
* Vch1786_I0028: peptide/nickel transport system substrate-binding protein [K02035]
* Vch1786_I1885: preprotein translocase subunit SecA [K03070; EC 7.4.2.8]
* secB (Vch1786_I2146): preprotein translocase subunit SecB [K03071]
* secE (Vch1786_I2615): preprotein translocase subunit SecE [K03073]
* secG (Vch1786_I0048): preprotein translocase subunit SecG [K03075]
* secY (Vch1786_I2071): preprotein translocase subunit SecY [K03076]
* Vch1786_I2873: signal recognition particle subunit SRP54 [K03106; EC 3.6.5.4]
* Vch1786_I2262: fused signal recognition particle receptor [K03110]
* yajC (Vch1786_I0248): preprotein translocase subunit YajC [K03210]
* Vch1786_I2407: conserved hypothetical protein [K03217]
* hfq (Vch1786_I2649): RNA-binding protein Hfq [K03666]
* luxS (Vch1786_I2870): S-ribosylhomocysteinase [K07173; EC 4.4.1.21]
* oppF (Vch1786_I0599): oligopeptide ABC transporter, ATP-binding protein [K10823]
* Vch1786_II0664: oligopeptide transport system ATP-binding protein [K10823, K15583]
* luxQ (Vch1786_II0421): two-component system, autoinducer 2 sensor kinase/phosphatase LuxQ [K10909; EC 2.7.13.3, 3.1.3.-]
* luxP (Vch1786_II0422): autoinducer 2-binding periplasmic protein LuxP [K10910]
* luxU (Vch1786_I0526): two-component system, phosphorelay protein LuxU [K10911]
* Vch1786_I0525: two-component system, repressor protein LuxO [K10912]
* Vch1786_I2895: TetR/AcrR family transcriptional regulator, hemagglutinin/protease regulatory protein [K10913]
* luxN (Vch1786_II0212): two-component system, CAI-1 autoinducer sensor kinase/phosphatase CqsS [K10916; EC 2.7.13.3, 3.1.3.-]
* Vch1786_I2143: PadR family transcriptional regulator, regulatory protein AphA [K10917]
* ribD (Vch1786_I1763): riboflavin biosynthesis protein RibD [K11752; EC 3.5.4.26, 1.1.1.193]
* Vch1786_I2253: alkaline serine exoprotease A precursor [K14645; EC 3.4.21.-]
* oppA (Vch1786_I0595): oligopeptide ABC transporter, periplasmic oligopeptide-binding protein [K15580]
* oppB (Vch1786_I0596): oligopeptide transporter permease [K15581]
* oppC (Vch1786_I0597): oligopeptide ABC transporter, permease protein [K15582]
* oppD (Vch1786_I0598): oligopeptide transporter ATP-binding component [K15583]
* uhpB (Vch1786_II0367): two-component system, NarL family, sensor histidine kinase FusK [K20263; EC 2.7.13.3]
* uhpA (Vch1786_II0366): two-component system, NarL family, response regulator FusR [K20264]
